Cardiolipin Biosynthesis CL(12:0/15:1(9Z)/18:1(9Z)/27:1(11Z)) (SMP0006331, PW007129)

Organism: Saccharomyces cerevisiae
Category: Metabolite Pathway / Metabolic

Summary:
The biosynthesis of cardiolipin (CL) begins in the endoplasmic reticulum. Glycerone phosphate interacts with an NADPH resulting in the release of NADP and glycerol 3-phosphate. Glycerol 3-phosphate reacts with glycerol-3-phosphate O-acyltransferase resulting in the release of 1-acyl-sn-glycerol 3-phosphate (lysophosphatidic acid or LysoPA). The resulting compound reacts with an acyl-CoA via lysophosphatidate acyltransferase, resulting in the release of a phosphatidic acid (PA or 1,2-diacyl-sn-glycerol 3-phosphate). Phosphatidic acid is transported to the mitochondrial outer membrane. Once in, it gets transported into the mitochondrial inner membrane. The phosphatidic acid reacts with cytidine triphosphate through a phosphatidate cytidyltransferase resulting in the release of a CDP-diacylglycerol (CDP-DG). The resulting compound reacts with a glycerol 3-phosphate through a CDP-diacylglycerol-glycerol-3-phosphate 3-phosphatidyltransferase resulting in the release of cytidine monophosphate and phosphatidylglycerophosphate (PGP). PGP reacts with phosphatidylglycerophosphatase GEP4 resulting in the release of phosphatidylglycerol (PG). PG reacts with a CDP-DG through a cardiolipin synthase resulting in the release of CL and cytidine monophosphate. Cardiolipin remodelling begins with the removal of an acyl chain to form 1-monolysocardiolipin (1-MLCL) via the lipase Cld1p. This is followed by the enzyme Taz1p transferring an acyl chain from a phospholipid (e.g. phosphatidylcholine) to reform cardiolipin.

Steps:
1. Hydrogen Ion + Glycerone phosphate + NADPH => NADP + Glycerol 3-phosphate
2. (2E)-Hexadecenoyl-CoA + Glycerol 3-phosphate => Coenzyme A + 1-palmitoylglycerol 3-phosphate; enzyme: Glycerol-3-phosphate O-acyltransferase (GPT2, SCT1)
3. Palmityl-CoA + 1-palmitoylglycerol 3-phosphate => Coenzyme A + PA(12:0/15:1(9Z)); enzyme: oleoyl-CoA: lysophosphatidate acyltransferase (LOA1, ALE1, TGL4, SLC1, TGL5)
4. Transport: PA(12:0/15:1(9Z)) [Mitochondrial Outer Membrane] => PA(12:0/15:1(9Z)) [Inner Membrane]; transporter: Ups1/Mdm35p heterodimer (UPS1, MDM35)
5. Transport: PA(12:0/15:1(9Z)) [Endoplasmic Reticulum] => PA(12:0/15:1(9Z)) [Mitochondrial Outer Membrane]; transporter: ERMES COMPLEX (MMM1, MDM12, MDM10, MDM34)
6. Cytidine triphosphate + Hydrogen Ion + PA(12:0/15:1(9Z)) => CDP-DG(12:0/15:1(9Z)) + Pyrophosphate; enzyme: Phosphatidate cytidylyltransferase (CDS1, TAM41); EC 2.7.7.41
7. CDP-DG(12:0/15:1(9Z)) + Glycerol 3-phosphate => Cytidine monophosphate + PGP(16:0/16:0) + Hydrogen Ion; enzyme: CDP-diacylglycerol--glycerol-3-phosphate 3-phosphatidyltransferase (PGS1); EC 2.7.8.5
8. Water + PGP(16:0/16:0) => PG(16:0/16:0) + Phosphate; enzyme: Phosphatidylglycerophosphatase GEP4, mitochondrial (GEP4); EC 3.1.3.27
9. PG(16:0/16:0) + CDP-DG(18:1(9Z)/27:1(11Z)) => Cytidine monophosphate + CL(12:0/15:1(9Z)/18:1(9Z)/27:1(11Z)) + Hydrogen Ion; enzyme: Cardiolipin synthase (CMP-forming) (CRD1); EC 2.7.8.41
10. CL(12:0/15:1(9Z)/18:1(9Z)/27:1(11Z)) => CL(12:0/15:1(9Z)/18:1(9Z)/27:1(11Z)) (the change is not specified)
11. CL(12:0/15:1(9Z)/18:1(9Z)/27:1(11Z)) => 1-MLCL(0:0/12:0/15:1(9Z)/18:1(9Z)); enzyme: lipase Cldp1 (CENPK1137D_3078)
12. 1-MLCL(0:0/12:0/15:1(9Z)/18:1(9Z)) => 2-MLCL(12:0/15:1(9Z)/18:1(9Z)/0:0)
13. 2-MLCL(12:0/15:1(9Z)/18:1(9Z)/0:0) => 2-MLCL(12:0/15:1(9Z)/18:1(9Z)/0:0) (the change is not specified)
14. 2-MLCL(12:0/15:1(9Z)/18:1(9Z)/0:0) => CL(12:0/15:1(9Z)/18:1(9Z)/27:1(11Z)); enzyme: transacylase Taz1p (CENPK1137D_1833)

Proteins:
Glycerol-3-phosphate O-acyltransferase 2 (GPT2, P36148); Glycerol-3-phosphate O-acyltransferase 1 (SCT1, P32784); acyl-CoA:lyso-phospholipid acyltransferase (ALE1, Q08548); Probable 1-acyl-sn-glycerol-3-phosphate acyltransferase (SLC1, P33333); Lipase 4 (TGL4, P36165); Lysophosphatidic acid:oleoyl-CoA acyltransferase 1 (LOA1, Q06508); Lipase 5 (TGL5, Q12043); CDP-diacylglycerol--glycerol-3-phosphate 3-phosphatidyltransferase (PGS1, P25578); Phosphatidate cytidylyltransferase, mitochondrial (TAM41, P53230); Phosphatidylglycerophosphatase GEP4, mitochondrial (GEP4, P38812); Protein UPS1, mitochondrial (UPS1, Q05776); Mitochondrial distribution and morphology protein 34 (MDM34, P53083); Phosphatidate cytidylyltransferase (CDS1, P38221); Mitochondrial distribution and morphology protein 35 (MDM35, O60200); Maintenance of mitochondrial morphology protein 1 (MMM1, P41800); Mitochondrial distribution and morphology protein 10 (MDM10, P18409); Mitochondrial distribution and morphology protein 12 (MDM12, Q92328); Cardiolipin synthase (CMP-forming) (CRD1, Q07560); lipase Cldp1 (CENPK1137D_3078, N1P9W4); transacylase Taz1p (CENPK1137D_1833, N1NWI7)

Metabolites:
(2E)-Hexadecenoyl-CoA; 1-MLCL(0:0/12:0/15:1(9Z)/18:1(9Z)); 1-palmitoylglycerol 3-phosphate; 2-MLCL(12:0/15:1(9Z)/18:1(9Z)/0:0); CDP-DG(12:0/15:1(9Z)); CDP-DG(18:1(9Z)/27:1(11Z)); CL(12:0/15:1(9Z)/18:1(9Z)/27:1(11Z)); Coenzyme A; Cytidine monophosphate; Cytidine triphosphate; Glycerol 3-phosphate; Glycerone phosphate; Hydrogen Ion; NADP; NADPH; PA(12:0/15:1(9Z)); PG(16:0/16:0); PGP(16:0/16:0); Palmityl-CoA; Phosphate; Pyrophosphate; Water

References:
PMID 8196651, PMID 7961476, PMID 15210723, PMID 7476212, PMID 8789261, PMID 9169874, PMID 11544256, PMID 8196765, PMID 24374639, PMID 7608137, PMID 1332308, PMID 8972579, PMID 8203164